methylerythritol phosphate pathway II in an organism or community that the file does not name
Subsystem of SRR22360821_bin.11 (ParkinsonLab/Chicken_microbiome), a genome-scale metabolic model of an organism or community that the file does not name. It holds 13 reactions and 5 genes.

1. CTP: 2-C-Methyl-D-erythritol 4-phosphate cytidylyltransferase, EC 2.7.7.60
   CTP + 2-C-methyl-D-erythritol4-phosphate <-> PPi + 4--cytidine5-diphospho-2-C-methyl-D-erythritol  (cytosol)
   Genes: k141_57567_173_1261

2. ATP:4-(Cytidine 5'-diphospho)-2-C-methyl-D-erythritol 2-phosphotransferase, EC 2.7.1.148
   ATP + 4--cytidine5-diphospho-2-C-methyl-D-erythritol -> H+ + ADP + 2-phospho-4--cytidine5-diphospho-2-C-methyl-D-erythritol  (cytosol)

3. 2-Phospho-4-(cytidine 5'-diphospho)-2-C-methyl-D-erythritol CMP-lyase (cyclizing), EC 4.6.1.12
   2-phospho-4--cytidine5-diphospho-2-C-methyl-D-erythritol -> CMP + 2-C-methyl-D-erythritol2-4-cyclodiphosphate  (cytosol)
   Genes: k141_57567_212_1273

4. (E)-4-hydroxy-3-methylbut-2-en-1-yl-diphosphate:protein-disulfide, EC 1.17.7.1, 1.17.4.3
   2-C-methyl-D-erythritol2-4-cyclodiphosphate + Protein dithiol -> H2O + 1-Hydroxy-2-methyl-2-butenyl 4-diphosphate + Protein disulfide  (cytosol)
   Genes: k141_31096_6259_5234

5. isopentenyl-diphosphate:NAD(P)+ oxidoreductase, EC 1.17.7.4, 1.17.1.2
   H+ + NADPH + 1-Hydroxy-2-methyl-2-butenyl 4-diphosphate -> H2O + NADP + Isopentenyldiphosphate  (cytosol)
   Genes: k141_14098_822_1

6. Isopentenyl-diphosphate delta3-delta2-isomerase, EC 5.3.3.2
   Isopentenyldiphosphate <-> DMAPP  (cytosol)

7. 1-hydroxy-2-methyl-2-(E)-butenyl 4-diphosphate reductase (dmpp), EC 1.17.7.4, 1.17.1.2
   H2O + NAD + DMAPP -> H+ + NADH + 1-Hydroxy-2-methyl-2-butenyl 4-diphosphate  (cytosol)
   Genes: k141_14098_822_1

8. dimethyallyl diphosphate:NADP+ oxidoreductase, EC 1.17.7.4, 1.17.1.2
   H+ + NADPH + 1-Hydroxy-2-methyl-2-butenyl 4-diphosphate -> H2O + NADP + DMAPP  (cytosol)
   Genes: k141_14098_822_1

9. isopentenyl-diphosphate:NAD+ oxidoreductase, EC 1.17.7.4, 1.17.1.2
   H+ + NADH + 1-Hydroxy-2-methyl-2-butenyl 4-diphosphate -> H2O + NAD + Isopentenyldiphosphate  (cytosol)
   Genes: k141_14098_822_1

10. (E)-4-hydroxy-3-methylbut-2-enyl-diphosphate synthase, EC 1.17.7.3
   2 H+ + 2-C-methyl-D-erythritol2-4-cyclodiphosphate + 2 Reducedferredoxins-c0 -> H2O + 1-Hydroxy-2-methyl-2-butenyl 4-diphosphate + 2 Oxidizedferredoxins-c0  (cytosol)
   Genes: k141_31096_6259_5234

11. 1-Deoxy-D-xylulose-5-phosphate pyruvate-lyase (carboxylating), EC 2.2.1.7, 4.1.3.37
   H+ + Pyruvate + Glyceraldehyde3-phosphate -> CO2 + 1-deoxy-D-xylulose5-phosphate  (cytosol)
   Genes: k141_96388_2176_3525

12. 1-Deoxy-D-xylulose-5-phosphate isomeroreductase, EC 1.1.1.267
   NADP + 2-C-methyl-D-erythritol4-phosphate <-> H+ + NADPH + 1-deoxy-D-xylulose5-phosphate  (cytosol)

13. Isopentenyl phosphate isomerase, EC 5.3.3.2
   Isopentenyl phosphate <-> DMAP  (cytosol)